One subsystem of Model Exported from COBRA Toolbox (hongzhonglu/yeast_GEM_multi_omics_analysis), a genome-scale metabolic model of Saccharomyces cerevisiae S288C: 17 reactions and 19 genes.

- ethanol + hexanoyl-CoA ⇌ CoA + ethyl hexanoate in the cytoplasm. alcohol acyltransferase (hexanoyl-CoA), encoded by EHT1 [YBR177C] or EEB1 [YPL095C]. added for FA ester pathways (PR #190)
- ethanol + octanoyl-CoA ⇌ CoA + ethyl octanoate in the cytoplasm. alcohol acyltransferase (octanoyl-CoA), encoded by EHT1 [YBR177C] or EEB1 [YPL095C]. added for FA ester pathways (PR #190)
- ethanol + butanoyl-CoA ⇌ CoA + ethyl butanoate in the cytoplasm. alcohol acyltransferase (butyryl-CoA), encoded by EHT1 [YBR177C] or EEB1 [YPL095C]. added for FA ester pathways (PR #190)
- ethanol + decanoyl-CoA ⇌ CoA + ethyl decanoate in the cytoplasm. alcohol acyltransferase (decanoyl-CoA), encoded by EHT1 [YBR177C] or EEB1 [YPL095C]. added for FA ester pathways (PR #190)
- 2-oxobutanoate + H+ → CO2 + propanal in the cytoplasm. pyruvate decarboxylase (aldedyde-forming), encoded by PDC6 [YGR087C] or PDC1 [YLR044C] or PDC5 [YLR134W]. added for FA ester pathways (PR #190)
- H+ + NADH + propanal → NAD + propanol in the cytoplasm. aldehyde dehydrogenase (1-propanol, NAD), encoded by ADH5 [YBR145W] or SFA1 [YDL168W] or ADH1 [YOL086C]. added for FA ester pathways (PR #190)
- H+ + NADPH + propanal → NADP(+) + propanol in the cytoplasm. aldehyde dehydrogenase (1-propanol, NADP), encoded by ADH7 [YCR105W] or YPR1 [YDR368W] or ADH6 [YMR318C]. added for FA ester pathways (PR #190)
- H2O + NAD + propanal ⇌ H+ + NADH + propionate in the cytoplasm. aldehyde dehydrogenase, encoded by ALD2 [YMR170C] or ALD3 [YMR169C] or ALD4 [YOR374W]. added for FA ester pathways (PR #190)
- H+ + NADH + methional → NAD + methionol in the cytoplasm. aldehyde dehydrogenase (methionol, NAD), encoded by ADH5 [YBR145W] or SFA1 [YDL168W] or ADH1 [YOL086C]. added for FA ester pathways (PR #190)
- H+ + NADPH + methional → NADP(+) + methionol in the cytoplasm. aldehyde dehydrogenase (methionol, NADP), encoded by ADH7 [YCR105W] or YPR1 [YDR368W] or ADH6 [YMR318C]. added for FA ester pathways (PR #190)
- 3-(4-hydroxyphenyl)pyruvate + H+ → CO2 + (4-hydroxyphenyl)acetaldehyde in the cytoplasm. pyruvate decarboxylase (hydroxy-phenyl), encoded by PDC6 [YGR087C] or PDC1 [YLR044C] or PDC5 [YLR134W]. added for FA ester pathways (PR #190)
- H+ + NADH + (4-hydroxyphenyl)acetaldehyde → NAD + tyrosol in the cytoplasm. aldehyde dehydrogenase (tyrosol, NAD), encoded by ADH5 [YBR145W] or SFA1 [YDL168W] or ADH1 [YOL086C]. added for FA ester pathways (PR #190)
- H+ + NADPH + (4-hydroxyphenyl)acetaldehyde → NADP(+) + tyrosol in the cytoplasm. aldehyde dehydrogenase (tyrosol, NADP), encoded by ADH7 [YCR105W] or YPR1 [YDR368W] or ADH6 [YMR318C]. added for FA ester pathways (PR #190)
- ATP + CoA + propionate ⇌ AMP + diphosphate + propionyl-CoA in the cytoplasm. short-chain-fatty-acid-CoA ligase (propionate), encoded by FAA1 [YOR317W] or FAA2 [YER015W] or FAA3 [YIL009W] or FAA4 [YMR246W]. added for FA ester pathways (PR #190)
- ethanol + propionyl-CoA ⇌ CoA + ethyl propionate in the cytoplasm. alcohol acyltransferase (propionyl-CoA), encoded by EHT1 [YBR177C] or EEB1 [YPL095C]. added for FA ester pathways (PR #190)
- H2O + isobutyraldehyde + NAD ⇌ 2 H+ + NADH + isobutyrate in the cytoplasm. isobutyraldehyde dehydrogenase, c, encoded by ALD4 [YOR374W] or ALD6 [YPL061W]. Volatile esters and polyphosphate curation (PR #337)
- 2-methylbutanal + H2O + NAD ⇌ 2 H+ + NADH + 2-methylbutyrate in the cytoplasm. 2-methylbutanal dehydrogenase, c, encoded by ALD4 [YOR374W] or ALD6 [YPL061W]. Volatile esters and polyphosphate curation (PR #337)

Subsystem: Fatty acid ester pathway